A KEGG organism pathway
Organism: Garra rufa (doctor fish) (Eukaryotes > Animals > Fishes > Cypriniformes) (part 2 of 2)
The steps and any description are KEGG's general ones. This genome's genes are matched to them by orthology.

[Further reactions]
  Links Triacylglycerol and 1,2-Diacyl-sn-glycerol. Triacylglycerol + H2O <=> 1,2-Diacyl-sn-glycerol + Fatty acid (R02250, EC 3.1.1.3). Catalysed by bile salt-stimulated lipase: 141292240, 141292245, cel.2 (141292318), 141292690; patatin-like phospholipase domain-containing protein 3: 141302019; patatin-like phospholipase domain-containing protein 2: pnpla2 (141288342); hepatic triacylglycerol lipase: lipca (141331219), 141334160; endothelial lipase: lipg (141331156).
  1,2-Diacyl-sn-glycerol <=> Phosphatidate. Phosphatidate + H2O <=> 1,2-Diacyl-sn-glycerol + Orthophosphate (R02239, EC 3.1.3.4). Catalysed by phospholipid phosphatase: plpp3 (141283280), 141286965, 141288765, plpp1a (141298743), ppap2d (141332925), plpp2b (141338715), plpp2a (141344267), 141345981; phosphatidate phosphatase LPIN: lpin1a (141295296), lpin2 (141343932), 141346972, lpin1b (141348600); diacylglycerol diphosphate phosphatase / phosphatidate phosphatase: plpp5 (141299539), plpp4 (141326480).
  Phosphatidylserine <=> Phosphatidylethanolamine. Phosphatidylserine <=> Phosphatidylethanolamine + CO2 (R02055, EC 4.1.1.65). Catalysed by phosphatidylserine decarboxylase: pisd (141334443).
  Phosphatidylethanolamine <=> Phosphatidate. Phosphatidylethanolamine + H2O <=> Ethanolamine + Phosphatidate (R02051, EC 3.1.4.4). Catalysed by phospholipase D1/2: pld1b (141300193), pld2 (141335150), 141340851, pld1a (141343933); phospholipase D3/4: 141296058, pld3 (141345630).
  Phosphatidate <=> CDP-diacylglycerol. CTP + Phosphatidate <=> Diphosphate + CDP-diacylglycerol (R01799, EC 2.7.7.41). Catalysed by phosphatidate cytidylyltransferase: cds1 (141334480), cds2 (141334865).
  Phosphatidylcholine <=> Phosphatidate. Phosphatidylcholine + H2O <=> Phosphatidate + Choline (R01310, EC 3.1.4.4). Catalysed by phospholipase D1/2: pld1b, pld2, 141340851, pld1a; phospholipase D3/4: 141296058, pld3.
  Phosphatidate <=> 1-Acyl-sn-glycerol 3-phosphate. Phosphatidate + CoA <=> 1-Acyl-sn-glycerol 3-phosphate + Acyl-CoA (R02241, EC 2.3.1.51). Catalysed by lysophosphatidate acyltransferase: agpat2 (141334660); lysocardiolipin and lysophospholipid acyltransferase: lclat1 (141326094); lysophospholipid acyltransferase 1/2: mboat2a (141295402), mboat1 (141342911), mboat2b (141348818); lysophosphatidic acid acyltransferase / lysophosphatidylinositol acyltransferase: agpat4 (141325223), agpat3 (141336505).
  1,2-Diacyl-sn-glycerol <=> Phosphatidate. ATP + 1,2-Diacyl-sn-glycerol <=> ADP + Phosphatidate (R02240, EC 2.7.1.107). Catalysed by diacylglycerol kinase (ATP): dgkaa (141290491), dgkab (141293503), dgkzb (141301898), dgki (141333465), dgkg (141340122), dgke (141346832).
  Links Triacylglycerol and 1,2-Diacyl-sn-glycerol. Triacylglycerol + CoA <=> 1,2-Diacyl-sn-glycerol + Acyl-CoA (R02251, EC 2.3.1.20). Catalysed by diacylglycerol O-acyltransferase 1: dgat1a (141289613), dgat1b (141342606); diacylglycerol O-acyltransferase 2: dgat2 (141298849), mogat3b (141334500).
  Phosphatidylcholine <=> (9Z,12Z,15Z)-Octadecatrienoic acid. Phosphatidylcholine + H2O <=> 1-Acyl-sn-glycero-3-phosphocholine + (9Z,12Z,15Z)-Octadecatrienoic acid (R07859, EC 3.1.1.4). Catalysed by secretory phospholipase A2: proca1 (141285173), 141286708, 141287652, pla2g3 (141298698), pla2g10 (141298871), pla2g12a (141336465); cytosolic phospholipase A2: 141296057; calcium-independent phospholipase A2: pla2g6 (141338544).
  Phosphatidylethanolamine <=> 1,2-Diacyl-sn-glycerol. Phosphatidylethanolamine + H2O <=> 1,2-Diacyl-sn-glycerol + Ethanolamine phosphate (R02052, EC 3.1.4.62). Catalysed by sphingomyelin synthase / ceramide phosphoethanolamine synthase / phosphatidylethanolamine phospholipase C: sgms1a (141295494), sgms1b (141297966), sgms2a (141337057); ceramide phosphoethanolamine synthase / phosphatidylethanolamine phospholipase C: samd8a (141296000), 141297567, 141297961.
  Phosphatidylethanolamine <=> Phosphatidyl-N-methylethanolamine. S-Adenosyl-L-methionine + Phosphatidylethanolamine <=> S-Adenosyl-L-homocysteine + Phosphatidyl-N-methylethanolamine (R02056, EC 2.1.1.17). Catalysed by phosphatidylethanolamine/phosphatidyl-N-methylethanolamine N-methyltransferase: pemt (141298195).
  Phosphatidyl-N-methylethanolamine <=> Phosphatidyl-N-dimethylethanolamine. S-Adenosyl-L-methionine + Phosphatidyl-N-methylethanolamine <=> S-Adenosyl-L-homocysteine + Phosphatidyl-N-dimethylethanolamine (R03424, EC 2.1.1.71). Catalysed by phosphatidylethanolamine/phosphatidyl-N-methylethanolamine N-methyltransferase: pemt.
  Phosphatidyl-N-dimethylethanolamine <=> Phosphatidylcholine. S-Adenosyl-L-methionine + Phosphatidyl-N-dimethylethanolamine <=> S-Adenosyl-L-homocysteine + Phosphatidylcholine (R01320, EC 2.1.1.71). Catalysed by phosphatidylethanolamine/phosphatidyl-N-methylethanolamine N-methyltransferase: pemt.
  Phosphatidylethanolamine <=> 1,2-Diacyl-sn-glycerol. CDP-ethanolamine + 1,2-Diacyl-sn-glycerol <=> CMP + Phosphatidylethanolamine (R02057, EC 2.7.8.1). Catalysed by ethanolaminephosphotransferase: selenoi (141290821); choline/ethanolamine phosphotransferase: cept1a (141286833), 141286854, cept1b (141338446), 141338503.
  Phosphatidylserine <=> Phosphatidylethanolamine. Phosphatidylethanolamine + L-Serine <=> Phosphatidylserine + Ethanolamine (R07376, EC 2.7.8.29). Catalysed by phosphatidylserine synthase 2: ptdss2 (141301549), 141301678.
  ADP <=> ATP. ATP + NDP <=> ADP + Nucleoside triphosphate (R00331, EC 2.7.4.6). Catalysed by nucleoside-diphosphate kinase: nme6 (141283656), nme2a (141297356), 141305404, nme3 (141320768), nme2b.1 (141338661), nme4 (141344024), nme7 (141347410); adenylate/nucleoside-diphosphate kinase: ak9 (141348461).
  L-Glutamate 5-semialdehyde <=> L-Glutamyl 5-phosphate. L-Glutamate 5-semialdehyde + Orthophosphate + NADP+ <=> L-Glutamyl 5-phosphate + NADPH + H+ (R03313, EC 1.2.1.41). Catalysed by delta-1-pyrroline-5-carboxylate synthetase: aldh18a1.
  L-Ornithine <=> Putrescine. L-Ornithine <=> Putrescine + CO2 (R00670, EC 4.1.1.17). Catalysed by ornithine decarboxylase: odc1 (141336470).
  N-Methylputrescine <=> 1-Methylpyrrolinium. N-Methylputrescine + Oxygen + H+ <=> 1-Methylpyrrolinium + Hydrogen peroxide + Ammonia (R04027, EC 1.4.3.21). Catalysed by primary-amine oxidase: aoc2.
  S-Adenosylmethioninamine + Putrescine <=> Spermidine. S-Adenosylmethioninamine + Putrescine <=> 5'-Methylthioadenosine + Spermidine (R01920, EC 2.5.1.16). Catalysed by spermidine synthase: srm (141291347).
  sn-Glycerol 3-phosphate <=> Glycerone phosphate. sn-Glycerol 3-phosphate + NAD+ <=> Glycerone phosphate + NADH + H+ (R00842, EC 1.1.1.8). Catalysed by glycerol-3-phosphate dehydrogenase (NAD+): gpd1a (141286882), gpd1c (141290345), gpd1b (141339054), gpd1l (141342573).
  sn-Glycerol 3-phosphate <=> Glycerone phosphate. sn-Glycerol 3-phosphate + FAD <=> Glycerone phosphate + FADH2 (R00848, EC 1.1.5.3). Catalysed by glycerol-3-phosphate dehydrogenase: gpd2 (141346655).
  sn-Glycerol 3-phosphate <=> 1-Acyl-sn-glycerol 3-phosphate. sn-Glycerol 3-phosphate + Acyl-CoA <=> 1-Acyl-sn-glycerol 3-phosphate + CoA (R00851, EC 2.3.1.15). Catalysed by glycerol-3-phosphate O-acyltransferase 1/2: gpat2 (141287643), gpam (141297658).
  D-Ribulose 5-phosphate <=> D-Xylulose 5-phosphate (R01529, EC 5.1.3.1). Catalysed by ribulose-phosphate 3-epimerase: rpe (141341000).
  4-Hydroxy-3-polyprenylbenzoate <=> 3,4-Dihydroxy-5-polyprenylbenzoate. 4-Hydroxy-3-polyprenylbenzoate + 2 Reduced [2Fe-2S] ferredoxin + Oxygen + 2 H+ <=> 3,4-Dihydroxy-5-polyprenylbenzoate + 2 Oxidized [2Fe-2S] ferredoxin + H2O (R08770, EC 1.14.15.45). Catalysed by 4-hydroxy-3-polyprenylbenzoate 5-hydroxylase / 2-methoxy-6-polyprenylphenol 4-hydroxylase: coq6 (141296100).
  3,4-Dihydroxy-5-polyprenylbenzoate <=> 3-Methoxy-4-hydroxy-5-polyprenylbenzoate. 3,4-Dihydroxy-5-polyprenylbenzoate + S-Adenosyl-L-methionine <=> 3-Methoxy-4-hydroxy-5-polyprenylbenzoate + S-Adenosyl-L-homocysteine (R08771, EC 2.1.1.114). Catalysed by polyprenyldihydroxybenzoate methyltransferase / 3-demethylubiquinol 3-O-methyltransferase: coq3 (141342089).
  3-Methoxy-4-hydroxy-5-polyprenylbenzoate <=> 2-Polyprenyl-6-methoxyphenol. 3-Methoxy-4-hydroxy-5-polyprenylbenzoate <=> 2-Polyprenyl-6-methoxyphenol + CO2 (R08772, EC 4.1.1.130). Catalysed by 4-hydroxy-3-methoxy-5-polyprenylbenzoate decarboxylase: coq4 (141335128).
  2-Polyprenyl-6-methoxyphenol <=> 2-Polyprenyl-6-methoxy-1,4-benzoquinone. 2-Polyprenyl-6-methoxyphenol + Oxygen <=> 2-Polyprenyl-6-methoxy-1,4-benzoquinone + H2O (R08773, EC 1.14.13.-). Catalysed by 4-hydroxy-3-polyprenylbenzoate 5-hydroxylase / 2-methoxy-6-polyprenylphenol 4-hydroxylase: coq6.
  2-Polyprenyl-6-methoxy-1,4-benzoquinone <=> 2-Polyprenyl-3-methyl-6-methoxy-1,4-benzoquinone. 2-Polyprenyl-6-methoxy-1,4-benzoquinone + S-Adenosyl-L-methionine <=> 2-Polyprenyl-3-methyl-6-methoxy-1,4-benzoquinone + S-Adenosyl-L-homocysteine (R08774). Catalysed by 2-methoxy-6-polyprenyl-1,4-benzoquinol methylase: coq5.
  2-Polyprenyl-3-methyl-5-hydroxy-6-methoxy-1,4-benzoquinone <=> Ubiquinone. 2-Polyprenyl-3-methyl-5-hydroxy-6-methoxy-1,4-benzoquinone + S-Adenosyl-L-methionine <=> Ubiquinone + S-Adenosyl-L-homocysteine (R08781, EC 2.1.1.64). Catalysed by polyprenyldihydroxybenzoate methyltransferase / 3-demethylubiquinol 3-O-methyltransferase: coq3.
  2-Polyprenyl-3-methyl-6-methoxy-1,4-benzoquinone <=> 2-Polyprenyl-3-methyl-5-hydroxy-6-methoxy-1,4-benzoquinone. 2-Polyprenyl-3-methyl-6-methoxy-1,4-benzoquinone + NADH + Oxygen <=> 2-Polyprenyl-3-methyl-5-hydroxy-6-methoxy-1,4-benzoquinone + NAD+ + H2O (R13408, EC 1.14.13.253). Catalysed by 3-demethoxyubiquinone 3-hydroxylase (NADH): coq7 (141347076).
  D-Fructose 6-phosphate <=> D-Fructose 1,6-bisphosphate. ATP + D-Fructose 6-phosphate <=> ADP + D-Fructose 1,6-bisphosphate (R00756, EC 2.7.1.11). Catalysed by 6-phosphofructokinase 1: pfkma (141290501), pfkpa (141300906), pfkla (141340284), pfkpb (141344329), pfkmb (141346341).
  D-Fructose 1,6-bisphosphate <=> Glycerone phosphate + D-Glyceraldehyde 3-phosphate (R01068, EC 4.1.2.13). Catalysed by fructose-bisphosphate aldolase, class I: aldoca (141284687), 141287978, aldob (141288210), aldocb (141292163), aldoab (141297630), aldoaa (141333937).
  D-Glyceraldehyde 3-phosphate <=> Glycerone phosphate (R01015, EC 5.3.1.1). Catalysed by triosephosphate isomerase (TIM): tpi1a (141289781), tpi1b (141342148).
  D-Glyceraldehyde 3-phosphate <=> 3-Phospho-D-glyceroyl phosphate. D-Glyceraldehyde 3-phosphate + Orthophosphate + NAD+ <=> 3-Phospho-D-glyceroyl phosphate + NADH + H+ (R01061, EC 1.2.1.12). Catalysed by glyceraldehyde 3-phosphate dehydrogenase (phosphorylating): gapdh (141342747); glyceraldehyde-3-phosphate dehydrogenase (phosphorylating), spermatogenic: gapdhs (141343047).
  D-Glyceraldehyde 3-phosphate + D-Fructose 6-phosphate <=> D-Erythrose 4-phosphate + D-Xylulose 5-phosphate. D-Fructose 6-phosphate + D-Glyceraldehyde 3-phosphate <=> D-Erythrose 4-phosphate + D-Xylulose 5-phosphate (R01067, EC 2.2.1.1). Catalysed by transketolase: tktb (141290813), tkta (141293818).
  D-Glyceraldehyde 3-phosphate + Sedoheptulose 7-phosphate <=> D-Xylulose 5-phosphate + D-Ribose 5-phosphate. Sedoheptulose 7-phosphate + D-Glyceraldehyde 3-phosphate <=> D-Ribose 5-phosphate + D-Xylulose 5-phosphate (R01641, EC 2.2.1.1). Catalysed by transketolase: tktb, tkta.
  D-Ribose 5-phosphate <=> 5-Phospho-alpha-D-ribose 1-diphosphate. ATP + D-Ribose 5-phosphate <=> AMP + 5-Phospho-alpha-D-ribose 1-diphosphate (R01049, EC 2.7.6.1). Catalysed by ribose-phosphate pyrophosphokinase: prps1b (141288315), prps1a (141335274).
  D-Ribose 5-phosphate <=> D-Ribulose 5-phosphate (R01056, EC 5.3.1.6). Catalysed by ribose 5-phosphate isomerase A: rpia (141326371).
  D-Glyceraldehyde 3-phosphate + Sedoheptulose 7-phosphate <=> D-Erythrose 4-phosphate + D-Fructose 6-phosphate. Sedoheptulose 7-phosphate + D-Glyceraldehyde 3-phosphate <=> D-Erythrose 4-phosphate + D-Fructose 6-phosphate (R08575, EC 2.2.1.2). Catalysed by transaldolase: taldo1 (141346021).
  D-Fructose 6-phosphate <=> D-Fructose 1,6-bisphosphate. D-Fructose 1,6-bisphosphate + H2O <=> D-Fructose 6-phosphate + Orthophosphate (R00762, EC 3.1.3.11). Catalysed by fructose-1,6-bisphosphatase I: fbp1a (141335002), fbp2 (141335015), fbp1b (141335206).
  L-2-Aminoadipate <=> 2-Oxoadipate. L-2-Aminoadipate + 2-Oxoglutarate <=> 2-Oxoadipate + L-Glutamate (R01939, EC 2.6.1.39). Catalysed by kynurenine/2-aminoadipate aminotransferase: aadat (141331408).
  2-Oxoadipate <=> Glutaryl-CoA. 2-Oxoadipate + CoA + NAD+ <=> Glutaryl-CoA + CO2 + NADH + H+ (R01933, EC 1.2.1.-). Catalysed by dihydrolipoyl dehydrogenase: dld; 2-oxoglutarate dehydrogenase E2 component (dihydrolipoamide succinyltransferase): dlst; 2-oxoadipate dehydrogenase E1 component: dhtkd1 (141301245).
  Glutaryl-CoA <=> Crotonoyl-CoA. Glutaryl-CoA + Electron-transferring flavoprotein <=> Crotonoyl-CoA + Reduced electron-transferring flavoprotein + CO2 (R02488, EC 1.3.8.6). Catalysed by glutaryl-CoA dehydrogenase: gcdhb (141344172), gcdha (141346871).
  L-2-Aminoadipate 6-semialdehyde <=> N6-(L-1,3-Dicarboxypropyl)-L-lysine. N6-(L-1,3-Dicarboxypropyl)-L-lysine + NAD+ + H2O <=> L-Glutamate + L-2-Aminoadipate 6-semialdehyde + NADH + H+ (R02313, EC 1.5.1.9). Catalysed by alpha-aminoadipic semialdehyde synthase: aass (141301534).
  N6-(L-1,3-Dicarboxypropyl)-L-lysine <=> L-Lysine. N6-(L-1,3-Dicarboxypropyl)-L-lysine + NADP+ + H2O <=> L-Lysine + 2-Oxoglutarate + NADPH + H+ (R00716, EC 1.5.1.8). Catalysed by alpha-aminoadipic semialdehyde synthase: aass.
  L-2-Aminoadipate <=> L-2-Aminoadipate 6-semialdehyde. L-2-Aminoadipate 6-semialdehyde + NAD+ + H2O <=> L-2-Aminoadipate + NADH + H+ (R03102, EC 1.2.1.31). Catalysed by aldehyde dehydrogenase family 7 member A1: aldh7a1.
  L-2-Aminoadipate <=> L-2-Aminoadipate 6-semialdehyde. L-2-Aminoadipate 6-semialdehyde + NADP+ + H2O <=> L-2-Aminoadipate + NADPH + H+ (R03103, EC 1.2.1.31). Catalysed by aldehyde dehydrogenase family 7 member A1: aldh7a1.
  Cephalosporin C <=> (7R)-7-(5-Carboxy-5-oxopentanoyl)aminocephalosporinate. Cephalosporin C + H2O + Oxygen <=> (7R)-7-(5-Carboxy-5-oxopentanoyl)aminocephalosporinate + Ammonia + Hydrogen peroxide (R07400, EC 1.4.3.3). Catalysed by D-amino-acid oxidase: dao.3 (141335156), 141335157.
  S-Adenosyl-L-methionine <=> S-Adenosylmethioninamine. S-Adenosyl-L-methionine + H+ <=> S-Adenosylmethioninamine + CO2 (R00178, EC 4.1.1.50). Catalysed by S-adenosylmethionine decarboxylase: amd1 (141283476).
  L-Arginine <=> Urea + L-Ornithine. L-Arginine + H2O <=> L-Ornithine + Urea (R00551, EC 3.5.3.1). Catalysed by arginase: arg1 (141297291), arg2 (141325255), 141325260.
  L-Arginine <=> L-Citrulline. 2 L-Arginine + 4 Oxygen + 3 NADPH + 3 H+ <=> 2 Nitric oxide + 2 L-Citrulline + 3 NADP+ + 4 H2O (R00557, EC 1.14.13.39). Catalysed by nitric-oxide synthase, brain: nos1 (141334580).
  Propanoyl-CoA <=> (S)-Methylmalonyl-CoA. ATP + Propanoyl-CoA + HCO3- <=> ADP + Orthophosphate + (S)-Methylmalonyl-CoA (R01859, EC 6.4.1.3). Catalysed by propionyl-CoA carboxylase alpha subunit: pcca (141336454); propionyl-CoA carboxylase beta subunit: pccb (141343586).
  Isocitrate <=> 2-Oxoglutarate. Isocitrate + NAD+ <=> 2-Oxoglutarate + CO2 + NADH + H+ (R00709, EC 1.1.1.41). Catalysed by isocitrate dehydrogenase (NAD+): 141290540, idh3b (141291926), idh3a (141301636).
  Isocitrate <=> Oxalosuccinate. Isocitrate + NADP+ <=> Oxalosuccinate + NADPH + H+ (R01899, EC 1.1.1.42). Catalysed by isocitrate dehydrogenase: idh1 (141340601), idh2 (141345186).
  Oxalosuccinate <=> 2-Oxoglutarate. Oxalosuccinate <=> 2-Oxoglutarate + CO2 (R00268, EC 1.1.1.42). Catalysed by isocitrate dehydrogenase: idh1, idh2.
  (S)-Malate <=> Fumarate. (S)-Malate <=> Fumarate + H2O (R01082, EC 4.2.1.2). Catalysed by fumarate hydratase, class II: fh (141297761).
  D-Glucose 1-phosphate <=> alpha-D-Glucose 6-phosphate (R00959, EC 5.4.2.2). Catalysed by phosphoglucomutase: 141344262, pgm1 (141346742).
  alpha-D-Glucose 6-phosphate <=> beta-D-Glucose 6-phosphate (R02739, EC 5.3.1.9). Catalysed by glucose-6-phosphate isomerase: gpia (141302156), gpib (141345514).
  beta-D-Glucose 6-phosphate <=> D-Glucono-1,5-lactone 6-phosphate. beta-D-Glucose 6-phosphate + NADP+ <=> D-Glucono-1,5-lactone 6-phosphate + NADPH + H+ (R02736, EC 1.1.1.363, 1.1.1.49). Catalysed by glucose-6-phosphate 1-dehydrogenase: g6pd (141291000); hexose-6-phosphate dehydrogenase: h6pd (141346458).
  D-Glucono-1,5-lactone 6-phosphate <=> 6-Phospho-D-gluconate. D-Glucono-1,5-lactone 6-phosphate + H2O <=> 6-Phospho-D-gluconate (R02035, EC 3.1.1.31). Catalysed by 6-phosphogluconolactonase: pgls (141344600); hexose-6-phosphate dehydrogenase: h6pd.
  6-Phospho-D-gluconate <=> D-Ribulose 5-phosphate. 6-Phospho-D-gluconate + NADP+ <=> D-Ribulose 5-phosphate + CO2 + NADPH + H+ (R01528, EC 1.1.1.44). Catalysed by 6-phosphogluconate dehydrogenase: pgd (141291282), 141291283.
  6-Phospho-D-gluconate <=> D-Ribulose 5-phosphate. 6-Phospho-D-gluconate + NAD+ <=> D-Ribulose 5-phosphate + CO2 + NADH + H+ (R10221, EC 1.1.1.343). Catalysed by 6-phosphogluconate dehydrogenase: pgd, 141291283.
  beta-D-Glucose 6-phosphate <=> D-Glucono-1,5-lactone 6-phosphate. beta-D-Glucose 6-phosphate + NAD+ <=> D-Glucono-1,5-lactone 6-phosphate + NADH + H+ (R10907, EC 1.1.1.363). Catalysed by glucose-6-phosphate 1-dehydrogenase: g6pd.
  alpha-D-Glucose 6-phosphate <=> beta-D-Fructose 6-phosphate (R02740, EC 5.3.1.9). Catalysed by glucose-6-phosphate isomerase: gpia, gpib.
  alpha-D-Glucose 6-phosphate <=> D-Fructose 6-phosphate (R13199, EC 5.3.1.9). Catalysed by glucose-6-phosphate isomerase: gpia, gpib.
  D-Glucose 1-phosphate <=> D-Glucose 6-phosphate (R08639, EC 5.4.2.2). Catalysed by phosphoglucomutase: 141344262, pgm1.
  D-Glucose 6-phosphate <=> D-Glucose. ATP + D-Glucose <=> ADP + D-Glucose 6-phosphate (R00299, EC 2.7.1.1, 2.7.1.2). Catalysed by hexokinase: hk1 (141325369), hkdc1 (141325370), hk2 (141335242); glucokinase: gck (141286786), 141287631.
  D-Glucono-1,5-lactone <=> D-Gluconic acid. D-Glucono-1,5-lactone + H2O <=> D-Gluconic acid (R01519, EC 3.1.1.17). Catalysed by gluconolactonase: rgn (141347310).
  D-Glucose 6-phosphate <=> D-Glucose. D-Glucose 6-phosphate + H2O <=> D-Glucose + Orthophosphate (R00303, EC 3.1.3.9). Catalysed by glucose-6-phosphatase: g6pc3 (141297901), 141298242, g6pc1a.2 (141298373), g6pc1a.1 (141298374), g6pc1b (141330641).
  D-Glucose 6-phosphate <=> D-Fructose 6-phosphate (R00771, EC 5.3.1.9). Catalysed by glucose-6-phosphate isomerase: gpia, gpib.
  D-Glucose 6-phosphate <=> 1D-myo-Inositol 3-phosphate (R07324, EC 5.5.1.4). Catalysed by myo-inositol-1-phosphate synthase: 141344420.
  Starch <=> D-Glucose 1-phosphate. Starch + Orthophosphate <=> Amylose + D-Glucose 1-phosphate (R02111, EC 2.4.1.1). Catalysed by glycogen phosphorylase: pygl (141291515), pygma (141293060), pygb (141295245), pygmb (141331296); glycogen debranching enzyme: 141300938, agla (141343692).
  Starch <=> Maltose + Dextrin. Starch <=> Dextrin + Maltose (R02112, EC 3.2.1.1). Catalysed by alpha-amylase: amy2al1 (141295692), amy2a (141344240).
  Maltodextrin <=> Maltose. Maltodextrin + H2O <=> Maltose (R11262, EC 3.2.1.1). Catalysed by alpha-amylase: amy2al1, amy2a.
  alpha,alpha-Trehalose <=> D-Glucose. alpha,alpha-Trehalose + H2O <=> 2 D-Glucose (R00010, EC 3.2.1.28). Catalysed by alpha,alpha-trehalase: treh (141346029).
  Succinate <=> Succinyl-CoA. GTP + Succinate + CoA <=> GDP + Orthophosphate + Succinyl-CoA (R00432, EC 6.2.1.4). Catalysed by succinyl-CoA synthetase alpha subunit: suclg1 (141337273); succinyl-CoA synthetase beta subunit: sucla2 (141346645).
  Succinate <=> Succinyl-CoA. ITP + Succinate + CoA <=> IDP + Orthophosphate + Succinyl-CoA (R00727, EC 6.2.1.4). Catalysed by succinyl-CoA synthetase alpha subunit: suclg1; succinyl-CoA synthetase beta subunit: sucla2.
  Succinate <=> Fumarate. Quinone + Succinate <=> Hydroquinone + Fumarate (R02164, EC 1.3.5.1). Catalysed by succinate dehydrogenase (ubiquinone) flavoprotein subunit: sdha (141290134); succinate dehydrogenase (ubiquinone) iron-sulfur subunit: 141290952, sdhb (141339151); succinate dehydrogenase (ubiquinone) cytochrome b560 subunit: sdhc (141343638); succinate dehydrogenase (ubiquinone) membrane anchor subunit: sdhdb (141284987), sdhda (141335740).
  L-Threonine <=> Glycine. L-Threonine <=> Glycine + Acetaldehyde (R00751, EC 4.1.2.48). Catalysed by threonine aldolase: 141326424.
  L-Threonine <=> 2-Oxobutanoate. L-Threonine <=> 2-Oxobutanoate + Ammonia (R00996, EC 4.3.1.19). Catalysed by threonine dehydratase: 141325135; L-serine/L-threonine ammonia-lyase: sdsl.
  Aminofructose 6-phosphate <=> Iminoerythrose 4-phosphate. Aminofructose 6-phosphate + D-Ribose 5-phosphate <=> Iminoerythrose 4-phosphate + Sedoheptulose 7-phosphate (R06590, EC 2.2.1.1). Catalysed by transketolase: tktb, tkta.
  Cadaverine <=> 5-Aminopentanal. Cadaverine + H2O + Oxygen <=> 5-Aminopentanal + Ammonia + Hydrogen peroxide (R06740, EC 1.4.3.21). Catalysed by primary-amine oxidase: aoc2.
  AMP <=> ADP. ADP + H2O <=> AMP + Orthophosphate (R00122, EC 3.6.1.5). Catalysed by apyrase: entpd1, entpd3, entpd8.
  AMP <=> ADP. ATP + AMP <=> 2 ADP (R00127, EC 2.7.4.3). Catalysed by adenylate kinase: ak2 (141289611), 141295336, 141295985, ak1 (141335200), ak8 (141335751), ak5l (141335827), ak5 (141344295), 141346721, 141347244; adenylate kinase: ak6 (141335717); adenylate/nucleoside-diphosphate kinase: ak9.
  AMP <=> IMP. AMP + H2O <=> IMP + Ammonia (R00181, EC 3.5.4.6). Catalysed by AMP deaminase: ampd1 (141286594), ampd2b (141286618), ampd3a (141330874), ampd2a (141338680), ampd3b (141345168).
  IMP <=> 1-(5'-Phosphoribosyl)-5-formamido-4-imidazolecarboxamide. IMP + H2O <=> 1-(5'-Phosphoribosyl)-5-formamido-4-imidazolecarboxamide (R01127, EC 3.5.4.10). Catalysed by phosphoribosylaminoimidazolecarboxamide formyltransferase / IMP cyclohydrolase: atic (141336554).
  IMP <=> Xanthosine 5'-phosphate. IMP + NAD+ + H2O <=> Xanthosine 5'-phosphate + NADH + H+ (R01130, EC 1.1.1.205). Catalysed by IMP dehydrogenase: impdh2 (141287216), impdh1b (141333726), impdh1a (141345210).
  Xanthosine 5'-phosphate <=> Xanthine. Xanthosine 5'-phosphate + Diphosphate <=> Xanthine + 5-Phospho-alpha-D-ribose 1-diphosphate (R02142, EC 2.4.2.8). Catalysed by hypoxanthine phosphoribosyltransferase: hprt1 (141288534), hprt1l (141301686).
  Xanthosine 5'-phosphate <=> Xanthosine. Xanthosine 5'-phosphate + H2O <=> Xanthosine + Orthophosphate (R02719, EC 3.1.3.5). Catalysed by 5'-nucleotidase: nt5c1aa (141289627), 141292836, nt5c1ab (141295877), 141298152, nt5c2l1 (141299333), 141301875, 141325264, nt5c2a (141325276), nt5c1ba (141325281), nt5c1bb (141348900); 5'-nucleotidase: nt5e (141283553).
  Xanthosine <=> Xanthine. Xanthosine + Orthophosphate <=> Xanthine + alpha-D-Ribose 1-phosphate (R02297, EC 2.4.2.1). Catalysed by purine-nucleoside phosphorylase: pnp4a (141294007), pnp5a (141331421), pnp4b (141342625), 141343734, 141344187, pnp6 (141345613).
  AMP <=> ADP. Nucleoside triphosphate + AMP <=> NDP + ADP (R00333, EC 2.7.4.10). Catalysed by nucleoside-triphosphate--adenylate kinase: ak3 (141299257), 141302385.
  L-Asparagine <=> L-Aspartate. L-Asparagine + H2O <=> L-Aspartate + Ammonia (R00485, EC 3.5.1.1). Catalysed by L-asparaginase / beta-aspartyl-peptidase: asrgl1 (141325271), 141326311.
  Sulfate <=> Adenylyl sulfate. ATP + Sulfate <=> Diphosphate + Adenylyl sulfate (R00529, EC 2.7.7.4). Catalysed by 3'-phosphoadenosine 5'-phosphosulfate synthase: papss2a (141295491), papss2b (141297428), papss1 (141336349).
  N-Acetylornithine <=> L-Ornithine. N-Acetylornithine + H2O <=> Acetate + L-Ornithine (R00669, EC 3.5.1.14). Catalysed by aminoacylase: 141338645, 141338646.
  (S)-Lactate <=> Pyruvate. (S)-Lactate + NAD+ <=> Pyruvate + NADH + H+ (R00703, EC 1.1.1.27). Catalysed by L-lactate dehydrogenase: ldhbb (141301109), ldha (141301149), 141301250, ldhba (141333693).
  Ethanol <=> Acetaldehyde. Ethanol + NADP+ <=> Acetaldehyde + NADPH + H+ (R00746, EC 1.1.1.2). Catalysed by alcohol dehydrogenase (NADP+): akr1a1a (141334348), akr1a1b (141346969).
  Ethanol <=> Acetaldehyde. Ethanol + NAD+ <=> Acetaldehyde + NADH + H+ (R00754, EC 1.1.1.1). Catalysed by S-(hydroxymethyl)glutathione dehydrogenase / alcohol dehydrogenase: adh8b (141325435).
  5-Phosphoribosylamine <=> 5-Phospho-alpha-D-ribose 1-diphosphate. 5-Phosphoribosylamine + Diphosphate + L-Glutamate <=> L-Glutamine + 5-Phospho-alpha-D-ribose 1-diphosphate + H2O (R01072, EC 2.4.2.14). Catalysed by amidophosphoribosyltransferase: ppat (141348742).
  L-Leucine <=> 4-Methyl-2-oxopentanoate. L-Leucine + 2-Oxoglutarate <=> 4-Methyl-2-oxopentanoate + L-Glutamate (R01090, EC 2.6.1.42). Catalysed by branched-chain amino acid aminotransferase: bcat2, bcat1.
  Butanoyl-CoA <=> Crotonoyl-CoA. Butanoyl-CoA + FAD <=> FADH2 + Crotonoyl-CoA (R01175, EC 1.3.3.6, 1.3.8.1, 1.3.8.7). Catalysed by acyl-CoA oxidase: acox3, acox1; butyryl-CoA dehydrogenase: acads (141299468); acyl-CoA dehydrogenase: acadm (141344022); short-chain 2-methylacyl-CoA dehydrogenase: acadsb (141297796).
  alpha-D-Glucose <=> beta-D-Glucose (R01602, EC 5.1.3.3). Catalysed by aldose 1-epimerase: galm (141325489).
  beta-D-Glucose <=> beta-D-Glucose 6-phosphate. ATP + beta-D-Glucose <=> ADP + beta-D-Glucose 6-phosphate (R01600, EC 2.7.1.1, 2.7.1.2). Catalysed by hexokinase: hk1, hkdc1, hk2; glucokinase: gck, 141287631.
  beta-D-Glucose <=> beta-D-Glucose 6-phosphate. beta-D-Glucose + ADP <=> beta-D-Glucose 6-phosphate + AMP (R09086, EC 2.7.1.147). Catalysed by ADP-dependent glucokinase: adpgk2 (141296165), adpgk (141301826).
  alpha-D-Glucose <=> alpha-D-Glucose 6-phosphate. ATP + alpha-D-Glucose <=> ADP + alpha-D-Glucose 6-phosphate (R01786, EC 2.7.1.1, 2.7.1.2). Catalysed by hexokinase: hk1, hkdc1, hk2; glucokinase: gck, 141287631.
  (S)-3-Hydroxybutanoyl-CoA <=> Acetoacetyl-CoA. (S)-3-Hydroxybutanoyl-CoA + NAD+ <=> Acetoacetyl-CoA + NADH + H+ (R01975, EC 1.1.1.35). Catalysed by 3-hydroxyacyl-CoA dehydrogenase: hadh (141336630); enoyl-CoA hydratase / 3-hydroxyacyl-CoA dehydrogenase / 3,2-trans-enoyl-CoA isomerase: ehhadh (141340904).
  2-Hexaprenyl-3-methyl-5-hydroxy-6-methoxy-1,4-benzoquinone <=> Ubiquinone-6. 2-Hexaprenyl-3-methyl-5-hydroxy-6-methoxy-1,4-benzoquinone + S-Adenosyl-L-methionine <=> Ubiquinone-6 + S-Adenosyl-L-homocysteine (R02175, EC 2.1.1.64). Catalysed by polyprenyldihydroxybenzoate methyltransferase / 3-demethylubiquinol 3-O-methyltransferase: coq3.
  Bilirubin <=> Bilirubin beta-diglucuronide. 2 UDP-glucuronate + Bilirubin <=> 2 UDP + Bilirubin beta-diglucuronide (R02389, EC 2.4.1.17). Catalysed by glucuronosyltransferase: ugt5d1 (141299087), ugt5g1 (141331302), 141336216, 141340345, 141340448, ugt5f1 (141345533).
  Bilirubin <=> Biliverdin. Bilirubin + NAD+ <=> Biliverdin + NADH + H+ (R02391, EC 1.3.1.24). Catalysed by biliverdin reductase: blvra (141343902).
  Bilirubin <=> Biliverdin. Bilirubin + NADP+ <=> Biliverdin + NADPH + H+ (R02393, EC 1.3.1.24). Catalysed by biliverdin reductase: blvra.
  Prunasin <=> Mandelonitrile. Prunasin + H2O <=> Mandelonitrile + D-Glucose (R02558, EC 3.2.1.21). Catalysed by beta-glucosidase: gba3, 141332341.
  Long-chain acyl-CoA <=> Long-chain fatty acid. Long-chain acyl-CoA + H2O <=> Long-chain fatty acid + CoA (R09450, EC 3.1.2.2). Catalysed by acyl-coenzyme A thioesterase 1/2/4: 141283090, acot20 (141283286); acyl-coenzyme A thioesterase THEM4: them4 (141343343).
  Long-chain acyl-CoA <=> Long-chain alcohol. Long-chain acyl-CoA + 2 NADPH + 2 H+ <=> Long-chain alcohol + 2 NADP+ + CoA (R10104, EC 1.2.1.84). Catalysed by alcohol-forming fatty acyl-CoA reductase: far1 (141301278), 141333200.
  Prunasin <=> Amygdalin. Prunasin + D-Glucose <=> Amygdalin + H2O (R02985, EC 3.2.1.21). Catalysed by beta-glucosidase: gba3, 141332341.
  (S)-3-Hydroxybutanoyl-CoA <=> Crotonoyl-CoA. (S)-3-Hydroxybutanoyl-CoA <=> Crotonoyl-CoA + H2O (R03026, EC 4.2.1.17). Catalysed by enoyl-CoA hydratase: echs1 (141325340); enoyl-CoA hydratase / 3-hydroxyacyl-CoA dehydrogenase / 3,2-trans-enoyl-CoA isomerase: ehhadh; enoyl-CoA hydratase / long-chain 3-hydroxyacyl-CoA dehydrogenase: hadhab (141295579), hadhaa (141348501).
  (S)-2-Methylbutanoyl-CoA <=> 2-Methylbut-2-enoyl-CoA. (S)-2-Methylbutanoyl-CoA + Acceptor <=> 2-Methylbut-2-enoyl-CoA + Reduced acceptor (R03172, EC 1.3.8.1, 1.3.8.5, 1.3.8.7). Catalysed by butyryl-CoA dehydrogenase: acads; acyl-CoA dehydrogenase: acadm; short-chain 2-methylacyl-CoA dehydrogenase: acadsb.
  Links (S)-2-Methylbutanoyl-CoA and CoA. (S)-2-Methylbutanoyl-CoA + Enzyme N6-(dihydrolipoyl)lysine <=> CoA + [Dihydrolipoyllysine-residue (2-methylpropanoyl)transferase] S-(2-methylbutanoyl)dihydrolipoyllysine (R03174, EC 2.3.1.168). Catalysed by 2-oxoisovalerate dehydrogenase E2 component (dihydrolipoyl transacylase): dbt (141338615).
  Lathosterol <=> 5alpha-Cholest-8-en-3beta-ol (R03353, EC 5.3.3.5). Catalysed by cholestenol Delta-isomerase: ebp.
  5'-Phosphoribosyl-N-formylglycinamide <=> 2-(Formamido)-N1-(5'-phosphoribosyl)acetamidine. ATP + 5'-Phosphoribosyl-N-formylglycinamide + L-Glutamine + H2O <=> ADP + Orthophosphate + 2-(Formamido)-N1-(5'-phosphoribosyl)acetamidine + L-Glutamate (R04463, EC 6.3.5.3). Catalysed by phosphoribosylformylglycinamidine synthase: pfas (141283152).
  1-(5-Phospho-D-ribosyl)-5-amino-4-imidazolecarboxylate <=> Aminoimidazole ribotide. 1-(5-Phospho-D-ribosyl)-5-amino-4-imidazolecarboxylate <=> Aminoimidazole ribotide + CO2 (R04209, EC 4.1.1.21). Catalysed by phosphoribosylaminoimidazole carboxylase / phosphoribosylaminoimidazole-succinocarboxamide synthase: paics (141348737).
  1-(5-Phospho-D-ribosyl)-5-amino-4-imidazolecarboxylate <=> 1-(5'-Phosphoribosyl)-5-amino-4-(N-succinocarboxamide)-imidazole. ATP + 1-(5-Phospho-D-ribosyl)-5-amino-4-imidazolecarboxylate + L-Aspartate <=> ADP + Orthophosphate + 1-(5'-Phosphoribosyl)-5-amino-4-(N-succinocarboxamide)-imidazole (R04591, EC 6.3.2.6). Catalysed by phosphoribosylaminoimidazole carboxylase / phosphoribosylaminoimidazole-succinocarboxamide synthase: paics.
  1-(5'-Phosphoribosyl)-5-amino-4-(N-succinocarboxamide)-imidazole <=> 1-(5'-Phosphoribosyl)-5-amino-4-imidazolecarboxamide. 1-(5'-Phosphoribosyl)-5-amino-4-(N-succinocarboxamide)-imidazole <=> Fumarate + 1-(5'-Phosphoribosyl)-5-amino-4-imidazolecarboxamide (R04559, EC 4.3.2.2). Catalysed by adenylosuccinate lyase: adsl (141324061).
  1-(5'-Phosphoribosyl)-5-amino-4-imidazolecarboxamide <=> 1-(5'-Phosphoribosyl)-5-formamido-4-imidazolecarboxamide. 10-Formyltetrahydrofolate + 1-(5'-Phosphoribosyl)-5-amino-4-imidazolecarboxamide <=> Tetrahydrofolate + 1-(5'-Phosphoribosyl)-5-formamido-4-imidazolecarboxamide (R04560, EC 2.1.2.3). Catalysed by phosphoribosylaminoimidazolecarboxamide formyltransferase / IMP cyclohydrolase: atic.
  (2S,3S)-3-Hydroxy-2-methylbutanoyl-CoA <=> 2-Methylacetoacetyl-CoA. (2S,3S)-3-Hydroxy-2-methylbutanoyl-CoA + NAD+ <=> 2-Methylacetoacetyl-CoA + NADH + H+ (R04203, EC 1.1.1.178, 1.1.1.35). Catalysed by 3-hydroxyacyl-CoA dehydrogenase: hadh; enoyl-CoA hydratase / 3-hydroxyacyl-CoA dehydrogenase / 3,2-trans-enoyl-CoA isomerase: ehhadh; 3-hydroxyacyl-CoA dehydrogenase / 3-hydroxy-2-methylbutyryl-CoA dehydrogenase: hsd17b10 (141291442).
  (2S,3S)-3-Hydroxy-2-methylbutanoyl-CoA <=> 2-Methylbut-2-enoyl-CoA. (2S,3S)-3-Hydroxy-2-methylbutanoyl-CoA <=> 2-Methylbut-2-enoyl-CoA + H2O (R04204, EC 4.2.1.17). Catalysed by enoyl-CoA hydratase: echs1; enoyl-CoA hydratase / 3-hydroxyacyl-CoA dehydrogenase / 3,2-trans-enoyl-CoA isomerase: ehhadh; enoyl-CoA hydratase / long-chain 3-hydroxyacyl-CoA dehydrogenase: hadhab, hadhaa.
  Lathosterol <=> 7-Dehydrocholesterol. Lathosterol + 2 Ferrocytochrome b5 + Oxygen + 2 H+ <=> 7-Dehydrocholesterol + 2 Ferricytochrome b5 + 2 H2O (R07215, EC 1.14.19.20). Catalysed by Delta7-sterol 5-desaturase: sc5d.
  1,7-Dimethylxanthine <=> 1,7-Dimethyluric acid. 1,7-Dimethylxanthine + Oxygen + H2O <=> 1,7-Dimethyluric acid + Hydrogen peroxide (R07977, EC 1.17.3.2). Catalysed by xanthine dehydrogenase/oxidase: xdh (141295554).
  alpha-D-Glucose <=> alpha-D-Glucose 6-phosphate. alpha-D-Glucose + ADP <=> alpha-D-Glucose 6-phosphate + AMP (R09085, EC 2.7.1.147). Catalysed by ADP-dependent glucokinase: adpgk2, adpgk.
  Very-long-chain (3R)-3-hydroxyacyl-CoA <=> Very-long-chain 3-oxoacyl-CoA. Very-long-chain (3R)-3-hydroxyacyl-CoA + NADP+ <=> Very-long-chain 3-oxoacyl-CoA + NADPH + H+ (R10826, EC 1.1.1.330). Catalysed by 17beta-estradiol 17-dehydrogenase / very-long-chain 3-oxoacyl-CoA reductase: hsd17b12a (141301709), hsd17b12b (141331071), hsd20b2 (141335830).
  Very-long-chain (3R)-3-hydroxyacyl-CoA <=> Very-long-chain trans-2,3-dehydroacyl-CoA. Very-long-chain (3R)-3-hydroxyacyl-CoA <=> Very-long-chain trans-2,3-dehydroacyl-CoA + H2O (R10827, EC 4.2.1.134). Catalysed by very-long-chain (3R)-3-hydroxyacyl-CoA dehydratase: hacd1 (141331833), hacd4 (141332360), hacd2 (141340996), hacd3 (141345723).
  Very-long-chain trans-2,3-dehydroacyl-CoA <=> Very-long-chain acyl-CoA. Very-long-chain acyl-CoA + NADP+ <=> Very-long-chain trans-2,3-dehydroacyl-CoA + NADPH + H+ (R10828, EC 1.3.1.93). Catalysed by very-long-chain enoyl-CoA reductase: tecrl2a (141300267), 141305397, tecra (141332728), tecrb (141336660), tecrl2b (141344780).
  UDP-glucose <=> D-Glucose 1-phosphate. UDP-glucose + H2O <=> UMP + D-Glucose 1-phosphate (R00287, EC 3.6.1.9). Catalysed by ectonucleotide pyrophosphatase/phosphodiesterase family member 1/3: 141348628.
  UDP-glucose <=> D-Glucose 1-phosphate. UTP + D-Glucose 1-phosphate <=> Diphosphate + UDP-glucose (R00289, EC 2.7.7.9). Catalysed by UTP--glucose-1-phosphate uridylyltransferase: 141295533, ugp2a (141337301).
  UDP-glucose <=> Amylose. UDP-glucose + Amylose <=> UDP + Amylose (R00292, EC 2.4.1.11). Catalysed by glycogen synthase: gys2 (141333697), gys1 (141335997); glycogenin: gyg2 (141336892), gyg1a (141343518).
  D-Fructose <=> D-Fructose 6-phosphate. ATP + D-Fructose <=> ADP + D-Fructose 6-phosphate (R00760, EC 2.7.1.1). Catalysed by hexokinase: hk1, hkdc1, hk2.
  Sucrose <=> D-Fructose. Sucrose + H2O <=> D-Fructose + D-Glucose (R00801, EC 3.2.1.20). Catalysed by lysosomal alpha-glucosidase: gaa2 (141336469), 141337005, 141337033; neutral alpha-glucosidase C: ganc (141295716).
  (S)-3-Methyl-2-oxopentanoic acid + Enzyme N6-(lipoyl)lysine <=> [Dihydrolipoyllysine-residue (2-methylpropanoyl)transferase] S-(2-methylbutanoyl)dihydrolipoyllysine + CO2 (R04225, EC 1.2.4.4). Catalysed by 2-oxoisovalerate dehydrogenase E1 component subunit alpha: bckdha (141345762); 2-oxoisovalerate dehydrogenase E1 component subunit beta: bckdhb (141342686).
  Episterol + 2 Ferrocytochrome b5 + Oxygen + 2 H+ <=> 5,7,24(28)-Ergostatrienol + 2 Ferricytochrome b5 + 2 H2O (R07505). Catalysed by Delta7-sterol 5-desaturase: sc5d.
  Enzyme N6-(dihydrolipoyl)lysine + NAD+ <=> Enzyme N6-(lipoyl)lysine + NADH + H+ (R07618, EC 1.8.1.4). Catalysed by dihydrolipoyl dehydrogenase: dld.

[Other genes on the map]
  pdhx (141301234): dihydrolipoamide dehydrogenase-binding protein of pyruvate dehydrogenase complex [K13997]
  bpnt2 (141344809): Golgi-resident PAP phosphatase [K15759; EC 3.1.3.7]

The pathway described above: Biosynthesis of secondary metabolites - Garra rufa (doctor fish)
KEGG pathway grf01110

[Modules complete in this genome]
  C10-C20 isoprenoid biosynthesis, non-plant eukaryotes (M00367)
